acIB-AMD-6_SEED_model (joshamilton/Hamilton_acI_2017): One carbon pool by folate
Organism: an organism or community that the file does not name
4 reactions and 2 genes.
The model file names no subsystems; reactions are grouped by the subsystem or pathway that their identifiers have in BiGG, VMH, KEGG or MetaCyc, so a group may be only a fragment of its pathway.

- NADP + 5-Methyltetrahydrofolate <=> H+ + 5-10-Methylenetetrahydrofolate + NADPH in the cytosol_0. 5-methyltetrahydrofolate:NADP+ oxidoreductase (EC 1.7.99.5), encoded by acIB-AMD-6_CDS_631.
- 5-Methyltetrahydrofolate + NAD <=> H+ + NADH + 5-10-Methylenetetrahydrofolate in the cytosol_0. 5-methyltetrahydrofolate:NAD+ oxidoreductase (EC 1.5.1.20), encoded by acIB-AMD-6_CDS_631.
- NADP + 5-10-Methylenetetrahydrofolate <=> 5-10-Methenyltetrahydrofolate + NADPH in the cytosol_0. 5,10-methylenetetrahydrofolate:NADP+ oxidoreductase (EC 1.5.1.5), encoded by acIB-AMD-6_CDS_978 and acIB-AMD-6_CDS_978.
- H2O + 5-10-Methenyltetrahydrofolate <=> 10-Formyltetrahydrofolate + H+ in the cytosol_0. 5,10-Methenyltetrahydrofolate 5-hydrolase(decyclizing) (EC 3.5.4.9), encoded by acIB-AMD-6_CDS_978 and acIB-AMD-6_CDS_978.

Genes: acIB-AMD-6_CDS_631, acIB-AMD-6_CDS_978